Phenylalanine, tyrosine and tryptophan biosynthesis in Streptococcus urinalis
Subsystem of 149016.0 (lanl/friendlyNets), a genome-scale metabolic model of Streptococcus urinalis. It holds 12 reactions and 5 genes.
The model file names no subsystems; reactions are grouped by the subsystem or pathway that their identifiers have in BiGG, VMH, KEGG or MetaCyc, so a group may be only a fragment of its pathway.

- Shikimate + ATP => 3-phosphoshikimate + ADP + H+ in the cytosol. ATP:shikimate 3-phosphotransferase (EC 2.7.1.71), encoded by VEF31562.1.
- Phosphoenolpyruvate + 3-phosphoshikimate <=> Phosphate + 5-O--1-Carboxyvinyl-3-phosphoshikimate in the cytosol. Phosphoenolpyruvate:3-phosphoshikimate 5-O-(1-carboxyvinyl)-transferase (EC 2.5.1.19), encoded by VEF31561.1.
- 5-O--1-Carboxyvinyl-3-phosphoshikimate => Chorismate + Phosphate in the cytosol. 5-O-(1-Carboxyvinyl)-3-phosphoshikimate phosphate-lyase (chorismate-forming) (EC 4.2.3.5), encoded by VEF31823.1.
- Chorismate => Prephenate in the cytosol. Chorismate pyruvatemutase (EC 5.4.99.5), no gene assigned.
- Prephenate + NAD => p-hydroxyphenylpyruvate + NADH + CO2 in the cytosol. Prephenate:NAD+ oxidoreductase(decarboxylating) (EC 1.3.1.12), encoded by VEF31561.1.
- NADP + Shikimate <=> 3-Dehydroshikimate + NADPH + H+ in the cytosol. Shikimate:NADP+ 3-oxidoreductase (EC 1.1.1.25, 1.1.1.282), encoded by VEF31204.1.
- NAD + Shikimate <=> NADH + H+ + 3-Dehydroshikimate in the cytosol. shikimate:NAD+ 3-oxidoreductase (EC 1.1.1.-, 1.1.1.282), encoded by VEF31204.1.
- Quinate + NAD <=> 5-Dehydroquinate + NADH + H+ in the cytosol. L-quinate:NAD+ 3-oxidoreductase (EC 1.1.1.24, 1.1.1.282), encoded by VEF31204.1.
- 5-Dehydroquinate => H2O + 3-Dehydroshikimate in the cytosol. 3-Dehydroquinate hydro-lyase (EC 4.2.1.10), encoded by VEF31822.1.
- NADP + Quinate <=> NADPH + H+ + 5-Dehydroquinate in the cytosol. L-quinate:NADP+ 3-oxidoreductase (EC 1.1.1.282), encoded by VEF31204.1.
- H2O + Phosphoenolpyruvate + D-Erythrose4-phosphate => Phosphate + DAHP in the cytosol. Phosphoenolpyruvate:D-erythrose-4-phosphate C-(1-carboxyvinyl)transferase (phosphate hydrolysing, 2-carboxy-2-oxoethyl-forming) (EC 2.5.1.54, 4.1.2.15), no gene assigned.
- DAHP => Phosphate + 5-Dehydroquinate in the cytosol. 2-Dehydro-3-deoxy-D-arabino-heptonate 7-phosphate phosphate-lyase (cyclyzing) (EC 4.2.3.4), no gene assigned.